Transport, Inner Membrane in an organism or community that the file does not name (part 1 of 2)
Subsystem of E. coli iJR904 (bioasp/meneco-pp), a genome-scale metabolic model of an organism or community that the file does not name. It holds 194 reactions.
The model file names no subsystems; reactions are grouped by the subsystem or pathway that their identifiers have in BiGG, VMH, KEGG or MetaCyc, so a group may be only a fragment of its pathway.

1. 1,2 diacylglycerol transport via flipping (periplasm to cytoplasm, n-C12:0) (12DGR120tipp)
   1,2-Diacyl-sn-glycerol (didodecanoyl, n-C12:0) [periplasm] => 1,2-Diacyl-sn-glycerol (didodecanoyl, n-C12:0) [cytosol]

2. 1,2 diacylglycerol transport via flipping (periplasm to cytoplasm, n-C16:1) (12DGR161tipp)
   1,2-Diacyl-sn-glycerol (dihexadec-9-enoyl, n-C16:1) [periplasm] => 1,2-Diacyl-sn-glycerol (dihexadec-9-enoyl, n-C16:1) [cytosol]

3. 1,2 diacylglycerol transport via flipping (periplasm to cytoplasm, n-C18:1) (12DGR181tipp)
   1,2-Diacyl-sn-glycerol (dioctadec-11-enoyl, n-C18:1) [periplasm] => 1,2-Diacyl-sn-glycerol (dioctadec-11-enoyl, n-C18:1) [cytosol]

4. (R)-Propane-1,2-diol facilitated transport (periplasm) (12PPDRtpp)
   (R)-Propane-1,2-diol [periplasm] <=> (R)-Propane-1,2-diol [cytosol]

5. (S)-Propane-1,2-diol facilitated transport (periplasm) (12PPDStpp)
   (S)-Propane-1,2-diol [periplasm] <=> (S)-Propane-1,2-diol [cytosol]

6. 2-Acyl-sn-glycero-3-phosphatidate (n-C14:0) transporter via facilitated diffusion (periplasm) (2AGPA140tipp)
   2-tetradecanoyl-sn-glycerol 3-phosphate [periplasm] => 2-tetradecanoyl-sn-glycerol 3-phosphate [cytosol]

7. 2-Acyl-sn-glycero-3-phosphatidate (n-C18:1) transporter via facilitated diffusion (periplasm) (2AGPA181tipp)
   2-octadec-11-enoyl-sn-glycerol 3-phosphate [periplasm] => 2-octadec-11-enoyl-sn-glycerol 3-phosphate [cytosol]

8. 2-Acyl-sn-glycero-3-phosphoethanolamine (n-C12:0) transporter via facilitated diffusion (periplasm) (2AGPE120tipp)
   2-Acyl-sn-glycero-3-phosphoethanolamine (n-C12:0) [periplasm] => 2-Acyl-sn-glycero-3-phosphoethanolamine (n-C12:0) [cytosol]

9. 2-Acyl-sn-glycero-3-phosphoethanolamine (n-C14:0) transporter via facilitated diffusion (periplasm) (2AGPE140tipp)
   2-Acyl-sn-glycero-3-phosphoethanolamine (n-C14:0) [periplasm] => 2-Acyl-sn-glycero-3-phosphoethanolamine (n-C14:0) [cytosol]

10. 2-Acyl-sn-glycero-3-phosphoethanolamine (n-C14:1) transporter via facilitated diffusion (periplasm) (2AGPE141tipp)
   2-Acyl-sn-glycero-3-phosphoethanolamine (n-C14:1) [periplasm] => 2-Acyl-sn-glycero-3-phosphoethanolamine (n-C14:1) [cytosol]

11. 2-Acyl-sn-glycero-3-phosphoethanolamine (n-C16:0) transporter via facilitated diffusion (periplasm) (2AGPE160tipp)
   2-Acyl-sn-glycero-3-phosphoethanolamine (n-C16:0) [periplasm] => 2-Acyl-sn-glycero-3-phosphoethanolamine (n-C16:0) [cytosol]

12. 2-Acyl-sn-glycero-3-phosphoethanolamine (n-C16:1) transporter via facilitated diffusion (periplasm) (2AGPE161tipp)
   2-Acyl-sn-glycero-3-phosphoethanolamine (n-C16:1) [periplasm] => 2-Acyl-sn-glycero-3-phosphoethanolamine (n-C16:1) [cytosol]

13. 2-Acyl-sn-glycero-3-phosphoethanolamine (n-C18:0) transporter via facilitated diffusion (periplasm) (2AGPE180tipp)
   2-Acyl-sn-glycero-3-phosphoethanolamine (n-C18:0) [periplasm] => 2-Acyl-sn-glycero-3-phosphoethanolamine (n-C18:0) [cytosol]

14. 2-Acyl-sn-glycero-3-phosphoethanolamine (n-C18:1) transporter via facilitated diffusion (periplasm) (2AGPE181tipp)
   2-Acyl-sn-glycero-3-phosphoethanolamine (n-C18:1) [periplasm] => 2-Acyl-sn-glycero-3-phosphoethanolamine (n-C18:1) [cytosol]

15. 2-Acyl-sn-glycero-3-phosphoglycerol (n-C12:0) transporter via facilitated diffusion (periplasm) (2AGPG120tipp)
   2-Acyl-sn-glycero-3-phosphoglycerol (n-C12:0) [periplasm] => 2-Acyl-sn-glycero-3-phosphoglycerol (n-C12:0) [cytosol]

16. 2-Acyl-sn-glycero-3-phosphoglycerol (n-C14:0) transporter via facilitated diffusion (periplasm) (2AGPG140tipp)
   2-Acyl-sn-glycero-3-phosphoglycerol (n-C14:0) [periplasm] => 2-Acyl-sn-glycero-3-phosphoglycerol (n-C14:0) [cytosol]

17. 2-Acyl-sn-glycero-3-phosphoglycerol (n-C14:1) transporter via facilitated diffusion (periplasm) (2AGPG141tipp)
   2-Acyl-sn-glycero-3-phosphoglycerol (n-C14:1) [periplasm] => 2-Acyl-sn-glycero-3-phosphoglycerol (n-C14:1) [cytosol]

18. 2-Acyl-sn-glycero-3-phosphoglycerol (n-C18:1) transporter via facilitated diffusion (periplasm) (2AGPG181tipp)
   2-Acyl-sn-glycero-3-phosphoglycerol (n-C18:1) [periplasm] => 2-Acyl-sn-glycero-3-phosphoglycerol (n-C18:1) [cytosol]

19. 3-hydroxypropionate transport via proton symport (periplasm) (3HPPtpp)
   3-Hydroxypropanoate [cytosol] + H+ [cytosol] => 3-Hydroxypropanoate [periplasm] + H+ [periplasm]

20. 5-Dehydro-D-gluconate transport via proton symport, reversible (periplasm) (5DGLCNt2rpp)
   5-Dehydro-D-gluconate [periplasm] + H+ [periplasm] <=> 5-Dehydro-D-gluconate [cytosol] + H+ [cytosol]

21. 5-Methylthio-D-ribose transport via proton symport (periplasm) (5MTRtpp)
   5-Methylthio-D-ribose [cytosol] + H+ [cytosol] => 5-Methylthio-D-ribose [periplasm] + H+ [periplasm]

22. Acetoacetate transport via proton symport  (periplasm) (ACACt2pp)
   Acetoacetate [periplasm] + H+ [periplasm] <=> H+ [cytosol] + Acetoacetate [cytosol]

23. N-Acetyl-D-glucosamine transport via PEP:Pyr PTS  (periplasm) (ACGAptspp)
   Phosphoenolpyruvate [cytosol] + N-Acetyl-D-glucosamine [periplasm] => Pyruvate [cytosol] + N-Acetyl-D-glucosamine 6-phosphate [cytosol]

24. O-Acetyl-L-serine export via facilitated transport (ACSERtpp)
   O-Acetyl-L-serine [cytosol] => O-Acetyl-L-serine [periplasm]

25. Na+/Acetate symport (periplasm) (ACt4pp)
   Acetate [periplasm] + Sodium [periplasm] => Acetate [cytosol] + Sodium [cytosol]

26. Adenosine transport in via proton symport (periplasm) (ADNt2pp)
   Adenosine [periplasm] + H+ [periplasm] => H+ [cytosol] + Adenosine [cytosol]

27. 2-oxoglutarate reversible transport via symport (periplasm) (AKGt2rpp)
   2-Oxoglutarate [periplasm] + H+ [periplasm] <=> H+ [cytosol] + 2-Oxoglutarate [cytosol]

28. D-alanyl-D-alanine (DalaDala) transport via ABC system (periplasm) (ALAALAabcpp)
   ATP C10H12N5O13P3 [cytosol] + H2O [cytosol] + D-Alanyl-D-alanine [periplasm] => ADP C10H12N5O10P2 [cytosol] + H+ [cytosol] + D-Alanyl-D-alanine [cytosol] + Phosphate [cytosol]

29. L-alanine transport in via proton symport (periplasm) (ALAt2pp)
   ala-L [periplasm] + H+ [periplasm] => H+ [cytosol] + ala-L [cytosol]

30. L-alanine transport in via sodium symport (periplasm) (ALAt4pp)
   ala-L [periplasm] + Sodium [periplasm] => ala-L [cytosol] + Sodium [cytosol]

31. Allantoin transport in via proton symport (periplasm) (ALLTNt2rpp)
   Allantoin [periplasm] + H+ [periplasm] <=> H+ [cytosol] + Allantoin [cytosol]

32. Aerobactin transport via ABC system (periplasm) (ARBTNabcpp)
   ATP C10H12N5O13P3 [cytosol] + H2O [cytosol] + arbtn-fe3 [periplasm] => ADP C10H12N5O10P2 [cytosol] + H+ [cytosol] + arbtn-fe3 [cytosol] + Phosphate [cytosol]

33. Arbutin transport via PEP:Pyr PTS (periplasm) (ARBTptspp)
   Phosphoenolpyruvate [cytosol] + Arbutin C12H16O7 [periplasm] => Pyruvate [cytosol] + Arbutin 6-phosphate [cytosol]

34. Arsenite efflux via ATP hydrolysis (periplasm) (ASO3t8pp), EC 3.6.3.16
   Arsenite [cytosol] + ATP C10H12N5O13P3 [cytosol] + H2O [cytosol] => ADP C10H12N5O10P2 [cytosol] + H+ [cytosol] + Arsenite [periplasm] + Phosphate [cytosol]

35. L-aspartate transport via ABC system (periplasm) (ASPabcpp), EC 3.6.3.21
   ATP C10H12N5O13P3 [cytosol] + H2O [cytosol] + asp-L [periplasm] => ADP C10H12N5O10P2 [cytosol] + H+ [cytosol] + asp-L [cytosol] + Phosphate [cytosol]

36. Succinate:aspartate antiporter (periplasm) (SUCASPtpp)
   Succinate [cytosol] + asp-L [periplasm] <=> asp-L [cytosol] + Succinate [periplasm]

37. Succinate transport via proton symport (2 H) (periplasm) (SUCCt2_2pp)
   2 H+ [periplasm] + Succinate [periplasm] => Succinate [cytosol] + 2 H+ [cytosol]

38. Citrate transport via succinate antiport (periplasm) (CITt7pp)
   Succinate [cytosol] + Citrate [periplasm] => Succinate [periplasm] + Citrate [cytosol]

39. Succintate transport via proton symport (3 H) (periplasm) (SUCCt2_3pp)
   3 H+ [periplasm] + Succinate [periplasm] => Succinate [cytosol] + 3 H+ [cytosol]

40. Succinate:fumarate antiporter (periplasm) (SUCFUMtpp)
   Succinate [cytosol] + Fumarate [periplasm] <=> Succinate [periplasm] + Fumarate [cytosol]

41. Succinate:D-tartrate antiporter (periplasm) (SUCTARTtpp)
   Succinate [cytosol] + tartr-D [periplasm] <=> tartr-D [cytosol] + Succinate [periplasm]

42. Tartrate/succinate antiporter (periplasm) (TARTRt7pp)
   Succinate [cytosol] + tartr-L [periplasm] <=> tartr-L [cytosol] + Succinate [periplasm]

43. Aspartate transport via proton symport (2 H) (periplasm) (ASPt2_2pp)
   asp-L [periplasm] + 2 H+ [periplasm] => 2 H+ [cytosol] + asp-L [cytosol]

44. L-asparate transport via proton symport (3 H) (periplasm) (ASPt2_3pp)
   asp-L [periplasm] + 3 H+ [periplasm] => 3 H+ [cytosol] + asp-L [cytosol]

45. Beta-alanine transport in via proton symport (periplasm) (BALAt2pp)
   ala-B [periplasm] + H+ [periplasm] => H+ [cytosol] + ala-B [cytosol]

46. Biotin transport via proton symport (periplasm) (BTNt2ipp)
   Biotin [periplasm] + H+ [periplasm] => H+ [cytosol] + Biotin [cytosol]

47. Butanesulfonate transport via ABC system (periplasm) (BUTSO3abcpp)
   ATP C10H12N5O13P3 [cytosol] + H2O [cytosol] + Butanesulfonate [periplasm] => Butanesulfonate [cytosol] + ADP C10H12N5O10P2 [cytosol] + H+ [cytosol] + Phosphate [cytosol]

48. Butyrate transport via proton symport, reversible (periplasm) (BUTt2rpp)
   Butyrate (n-C4:0) [periplasm] + H+ [periplasm] <=> Butyrate (n-C4:0) [cytosol] + H+ [cytosol]

49. Cob(1)alamin transport via ABC system (periplasm) (CBL1abcpp), EC 3.6.3.33
   ATP C10H12N5O13P3 [cytosol] + H2O [cytosol] + Cob(I)alamin [periplasm] => ADP C10H12N5O10P2 [cytosol] + H+ [cytosol] + Cob(I)alamin [cytosol] + Phosphate [cytosol]

50. Chitobiose transport via PEP:Pyr PTS (periplasm) (CHTBSptspp)
   Phosphoenolpyruvate [cytosol] + N,N'-diacetylchitobiose [periplasm] => Pyruvate [cytosol] + Diacetylchitobiose-6-phosphate [cytosol]

51. Coprogen transport via ABC system (periplasm) (CPGNabcpp)
   ATP C10H12N5O13P3 [cytosol] + H2O [cytosol] + Coprogen [periplasm] => ADP C10H12N5O10P2 [cytosol] + H+ [cytosol] + Phosphate [cytosol] + Coprogen [cytosol]

52. L-carnitine outward transport (H+ antiport) (CRNt2rpp)
   L-Carnitine [periplasm] + H+ [periplasm] <=> H+ [cytosol] + L-Carnitine [cytosol]

53. Carnitine/butyrobetaine antiporter (periplasm) (CRNt7pp)
   Gamma-butyrobetaine [cytosol] + L-Carnitine [periplasm] => Gamma-butyrobetaine [periplasm] + L-Carnitine [cytosol]

54. Cronobetaine outward transport (H+ antiport) (CTBTt2rpp)
   Crotonobetaine [periplasm] + H+ [periplasm] <=> H+ [cytosol] + Crotonobetaine [cytosol]

55. Cyanate transport via proton symport (periplasm) (CYNTt2pp)
   Cyanate [periplasm] + H+ [periplasm] => H+ [cytosol] + Cyanate [cytosol]

56. L-cysteine uptake via ABC system (periplasm) (CYSabcpp), EC 3.6.3.21
   ATP C10H12N5O13P3 [cytosol] + H2O [cytosol] + cys-L [periplasm] => ADP C10H12N5O10P2 [cytosol] + H+ [cytosol] + cys-L [cytosol] + Phosphate [cytosol]

57. Deoxyadenosine transport in via proton symport (periplasm) (DADNt2pp)
   dad-2 [periplasm] + H+ [periplasm] => H+ [cytosol] + dad-2 [cytosol]

58. D-alanine transport in via proton symport (periplasm) (DALAt2pp)
   ala-D [periplasm] + H+ [periplasm] => H+ [cytosol] + ala-D [cytosol]

59. Deoxycytidine transport in via proton symport (periplasm) (DCYTt2pp)
   Deoxycytidine [periplasm] + H+ [periplasm] => H+ [cytosol] + Deoxycytidine [cytosol]

60. 2-dehydro-3-deoxy-D-gluconate transport via proton symport, reversible (periplasm) (DDGLCNt2rpp)
   2-Dehydro-3-deoxy-D-gluconate [periplasm] + H+ [periplasm] <=> H+ [cytosol] + 2-Dehydro-3-deoxy-D-gluconate [cytosol]

61. Dimethyl sulfoxide transport via diffusion (periplasm) (DMSOtpp)
   Dimethyl sulfoxide [periplasm] <=> Dimethyl sulfoxide [cytosol]

62. D-serine transport in via proton symport (periplasm) (DSERt2pp)
   H+ [periplasm] + ser-D [periplasm] => H+ [cytosol] + ser-D [cytosol]

63. Ethanolamine transport in via proton symport (ETHAt2pp)
   Ethanolamine [periplasm] + H+ [periplasm] => H+ [cytosol] + Ethanolamine [cytosol]

64. Ethanesulfonate transport via ABC system (periplasm) (ETHSO3abcpp)
   ATP C10H12N5O13P3 [cytosol] + H2O [cytosol] + Ethanesulfonate [periplasm] => ADP C10H12N5O10P2 [cytosol] + H+ [cytosol] + Ethanesulfonate [cytosol] + Phosphate [cytosol]

65. Ethanol reversible transport via diffusion (periplasm) (ETOHtrpp)
   Ethanol [periplasm] <=> Ethanol [cytosol]

66. Fructose-6-phosphate transport via phosphate antiport (periplasm) (F6Pt6_2pp)
   2 Phosphate [cytosol] + D-Fructose 6-phosphate [periplasm] => 2 Phosphate [periplasm] + D-Fructose 6-phosphate [cytosol]

67. Formaldehyde transport via diffusion (periplasm) (FALDtpp)
   Formaldehyde [periplasm] <=> Formaldehyde [cytosol]

68. Enterochelin transport (secretion) (FEENTERtpp)
   Enterochelin [cytosol] + H+ [periplasm] => H+ [cytosol] + Enterochelin [periplasm]

69. D-fructuronate transport via proton symport, reversible (periplasm) (FRUURt2rpp)
   D-Fructuronate [periplasm] + H+ [periplasm] <=> H+ [cytosol] + D-Fructuronate [cytosol]

70. D-fructose transport via PEP:Pyr PTS (periplasm) (FRUptspp)
   Phosphoenolpyruvate [cytosol] + D-Fructose [periplasm] => Pyruvate [cytosol] + D-Fructose 1-phosphate [cytosol]

71. L-fucose transport via proton symport (periplasm) (FUCtpp)
   fuc-L [periplasm] + H+ [periplasm] <=> H+ [cytosol] + fuc-L [cytosol]

72. Fumarate transport via proton symport (2 H) (periplasm) (FUMt2_2pp)
   Fumarate [periplasm] + 2 H+ [periplasm] => 2 H+ [cytosol] + Fumarate [cytosol]

73. Fumarate transport via proton symport (3 H) (periplasm) (FUMt2_3pp)
   Fumarate [periplasm] + 3 H+ [periplasm] => 3 H+ [cytosol] + Fumarate [cytosol]

74. Sn-glycerol-3-phosphocholine transport via ABC system (periplasm) (G3PCabcpp)
   ATP C10H12N5O13P3 [cytosol] + H2O [cytosol] + Sn-Glycero-3-phosphocholine [periplasm] => Sn-Glycero-3-phosphocholine [cytosol] + ADP C10H12N5O10P2 [cytosol] + H+ [cytosol] + Phosphate [cytosol]

75. Sn-glycerol-3-phosphoethanolamine transport via ABC system (periplasm) (G3PEabcpp)
   ATP C10H12N5O13P3 [cytosol] + H2O [cytosol] + Sn-Glycero-3-phosphoethanolamine [periplasm] => Sn-Glycero-3-phosphoethanolamine [cytosol] + ADP C10H12N5O10P2 [cytosol] + H+ [cytosol] + Phosphate [cytosol]

76. Sn-glycerol-3-phosphoglycerol transport via ABC system (periplasm) (G3PGabcpp)
   ATP C10H12N5O13P3 [cytosol] + H2O [cytosol] + Glycerophosphoglycerol [periplasm] => ADP C10H12N5O10P2 [cytosol] + H+ [cytosol] + Glycerophosphoglycerol [cytosol] + Phosphate [cytosol]

77. Sn-glycerol-3-phosphoserine transport via ABC system (periplasm) (G3PSabcpp)
   ATP C10H12N5O13P3 [cytosol] + H2O [cytosol] + Glycerophosphoserine [periplasm] => ADP C10H12N5O10P2 [cytosol] + H+ [cytosol] + Phosphate [cytosol] + Glycerophosphoserine [cytosol]

78. Glucose-6-phosphate transport via phosphate antiport (periplasm) (G6Pt6_2pp)
   2 Phosphate [cytosol] + D-Glucose 6-phosphate [periplasm] => D-Glucose 6-phosphate [cytosol] + 2 Phosphate [periplasm]

79. L-galactonate transport via proton symport (periplasm) (GALCTNLt2pp)
   galctn-L [periplasm] + H+ [periplasm] => H+ [cytosol] + galctn-L [cytosol]

80. D-galacturonate transport via proton symport, reversible (periplasm) (GALURt2rpp)
   D-Galacturonate [periplasm] + H+ [periplasm] <=> D-Galacturonate [cytosol] + H+ [cytosol]

81. D-galactose transport via ABC system (periplasm) (GALabcpp), EC 3.6.3.17
   ATP C10H12N5O13P3 [cytosol] + H2O [cytosol] + D-Galactose [periplasm] => ADP C10H12N5O10P2 [cytosol] + H+ [cytosol] + D-Galactose [cytosol] + Phosphate [cytosol]

82. D-galactose transport in via proton symport (periplasm) (GALt2pp)
   D-Galactose [periplasm] + H+ [periplasm] => H+ [cytosol] + D-Galactose [cytosol]

83. D-Glucosamine 6-phosphate transport via phosphate antiport (periplasm) (GAM6Pt6_2pp)
   2 Phosphate [cytosol] + D-Glucosamine 6-phosphate [periplasm] => D-Glucosamine 6-phosphate [cytosol] + 2 Phosphate [periplasm]

84. D-gluconate transport via proton symport, reversible (periplasm) (GLCNt2rpp)
   D-Gluconate [periplasm] + H+ [periplasm] <=> H+ [cytosol] + D-Gluconate [cytosol]

85. D-glucarate transport via proton symport, reversible (periplasm) (GLCRt2rpp)
   D-Glucarate [periplasm] + H+ [periplasm] <=> H+ [cytosol] + D-Glucarate [cytosol]

86. D-glucose transport via ABC system (periplasm) (GLCabcpp), EC 3.6.3.17
   ATP C10H12N5O13P3 [cytosol] + H2O [cytosol] + glc-D [periplasm] => ADP C10H12N5O10P2 [cytosol] + H+ [cytosol] + Phosphate [cytosol] + glc-D [cytosol]

87. D-glucose transport in via proton symport (periplasm) (GLCt2pp)
   glc-D [periplasm] + H+ [periplasm] => H+ [cytosol] + glc-D [cytosol]

88. L-glutamate transport via proton symport, reversible (periplasm) (GLUt2rpp)
   glu-L [periplasm] + H+ [periplasm] <=> H+ [cytosol] + glu-L [cytosol]

89. 4-aminobutyrate/glutamate antiport (periplasm) (GLUABUTt7pp)
   4-Aminobutanoate [cytosol] + glu-L [periplasm] <=> glu-L [cytosol] + 4-Aminobutanoate [periplasm]

90. 4-aminobutyrate transport in via proton symport (periplasm) (ABUTt2pp)
   4-Aminobutanoate [periplasm] + H+ [periplasm] => H+ [cytosol] + 4-Aminobutanoate [cytosol]

91. Na+/glutamate symport (periplasm) (GLUt4pp)
   glu-L [periplasm] + Sodium [periplasm] => glu-L [cytosol] + Sodium [cytosol]

92. Glyceraldehyde facilitated diffusion (periplasm) (GLYALDtpp)
   D-Glyceraldehyde [periplasm] <=> D-Glyceraldehyde [cytosol]

93. Glycine betaine transport via proton symport (periplasm) (GLYBt2pp)
   Glycine betaine [periplasm] + H+ [periplasm] => H+ [cytosol] + Glycine betaine [cytosol]

94. Sn-Glycerol 3-phosphate transport via ABC system (periplasm) (GLYC3Pabcpp), EC 3.6.3.20
   ATP C10H12N5O13P3 [cytosol] + H2O [cytosol] + Glycerol 3-phosphate [periplasm] => ADP C10H12N5O10P2 [cytosol] + H+ [cytosol] + Phosphate [cytosol] + Glycerol 3-phosphate [cytosol]

95. Glycerol-3-phosphate : phosphate antiporter (periplasm) (GLYC3Pt6pp)
   Phosphate [cytosol] + Glycerol 3-phosphate [periplasm] => Phosphate [periplasm] + Glycerol 3-phosphate [cytosol]

96. Glycine transport in via proton symport (periplasm) (GLYt2pp)
   Glycine [periplasm] + H+ [periplasm] => H+ [cytosol] + Glycine [cytosol]

97. Guanosine transport in via proton symport (periplasm) (GSNt2pp)
   Guanosine [periplasm] + H+ [periplasm] => H+ [cytosol] + Guanosine [cytosol]

98. Reduced glutathione via ABC system (periplasm) (GTHRDabcpp)
   ATP C10H12N5O13P3 [cytosol] + H2O [cytosol] + Reduced glutathione [periplasm] => Reduced glutathione [cytosol] + ADP C10H12N5O10P2 [cytosol] + H+ [cytosol] + Phosphate [cytosol]

99. H2O transport via diffusion (periplasm) (H2Otpp)
   H2O [periplasm] <=> H2O [cytosol]

100. H2s transport (periplasm) (H2St1pp)
   Hydrogen sulfide [cytosol] => Hydrogen sulfide [periplasm]

101. 3-hydroxycinnamic acid transport via proton symport, reversible (periplasm) (HCINNMt2rpp)
   3-hydroxycinnamic acid [periplasm] + H+ [periplasm] <=> H+ [cytosol] + 3-hydroxycinnamic acid [cytosol]

102. Hexanoate transport via proton symport, reversible (periplasm) (HEXt2rpp)
   H+ [periplasm] + Hexanoate (n-C6:0) [periplasm] <=> Hexanoate (n-C6:0) [cytosol] + H+ [cytosol]

103. L-histidine reversible transport via proton symport (periplasm) (HISt2rpp)
   H+ [periplasm] + his-L [periplasm] <=> H+ [cytosol] + his-L [cytosol]

104. L-homoserineserine efflux via proton symport (HOMt2pp)
   hom-L [cytosol] + H+ [periplasm] => H+ [cytosol] + hom-L [periplasm]